EMBL GEMs Buchnera aphidicola BCc: Membrane Lipid Metabolism
Organism: Buchnera aphidicola BCc
9 reactions and 6 genes.
The model file names no subsystems; reactions are grouped by the subsystem or pathway that their identifiers have in BiGG, VMH, KEGG or MetaCyc, so a group may be only a fragment of its pathway.

1. Acetyl-CoA C-acetyltransferase (ACACT1r), EC 2.3.1.9
   2 Acetyl-CoA <=> Acetoacetyl-CoA + CoA  (cytosol)

2. Acetyl-CoA carboxylase (ACCOAC), EC 6.4.1.2
   Acetyl-CoA + ATP + Bicarbonate => ADP + H+ + Malonyl-CoA + Phosphate  (cytosol)

3. Malonyl-CoA-ACP transacylase (MCOATA), EC 2.3.1.86
   Acyl carrier protein + Malonyl-CoA <=> CoA + Malonyl-[acyl-carrier protein]  (cytosol)
   Genes: WP_011672604.1 or (WP_011672604.1 and WP_011672606.1)

4. Fatty acid biosynthesis (n-C12:0) (C120SN)
   Acetoacetyl-ACP + 14 H+ + 4 Malonyl-[acyl-carrier protein] + 10 NADPH => 4 Acyl carrier protein + 4 CO2 + Dodecanoyl-ACP (n-C12:0ACP) + 5 H2O + 10 NADP+  (cytosol)
   Genes: WP_011672453.1 and WP_011672542.1 and WP_011672558.1 and WP_011672605.1

5. 3-hydroxy-myristoyl-ACP synthesis (KAS16)
   Dodecanoyl-ACP (n-C12:0ACP) + 2 H+ + Malonyl-[acyl-carrier protein] + NADPH => (R)-3-Hydroxytetradecanoyl-[acyl-carrier protein] + Acyl carrier protein + CO2 + NADP+  (cytosol)
   Genes: WP_011672453.1 and WP_011672605.1

6. Fatty acid biosynthesis (n-C14:0) (C140SN)
   Acetoacetyl-ACP + 17 H+ + 5 Malonyl-[acyl-carrier protein] + 12 NADPH => 5 Acyl carrier protein + 5 CO2 + 6 H2O + Myristoyl-ACP (n-C14:0ACP) + 12 NADP+  (cytosol)
   Genes: WP_011672453.1 and WP_011672542.1 and WP_011672558.1 and WP_011672605.1

7. Fatty acid biosynthesis (n-C16:0) (C160SN)
   Acetoacetyl-ACP + 20 H+ + 6 Malonyl-[acyl-carrier protein] + 14 NADPH => 6 Acyl carrier protein + 6 CO2 + 7 H2O + 14 NADP+ + Palmitoyl-ACP (n-C16:0ACP)  (cytosol)
   Genes: WP_011672453.1 and WP_011672542.1 and WP_011672558.1 and WP_011672605.1

8. Beta-ketoacyl-ACP synthase (KAS14), EC 2.3.1.86
   Acetyl-ACP + H+ + Malonyl-[acyl-carrier protein] => Acyl carrier protein + Acetoacetyl-ACP + CO2  (cytosol)
   Genes: WP_011672453.1

9. Malonyl-ACP decarboxylase (MACPD), EC 4.1.1.87
   H+ + Malonyl-[acyl-carrier protein] => Acetyl-ACP + CO2  (cytosol)
   Genes: WP_011672453.1